Cardiolipin Biosynthesis CL(18:1(9Z)/18:3(9Z,12Z,15Z)/18:3(9Z,12Z,15Z)/18:3(9Z,12Z,15Z)) (SMP0081681, PW082697)

Organism: Arabidopsis thaliana
Category: Metabolite Pathway / Metabolic

Summary:
Cardiolipin (CL) is an important component of the inner mitochondrial membrane, and it is essential for the optimal function of numerous enzymes that are involved in mitochondrial energy metabolism (Wikipedia). Cardiolipin biosynthesis occurs mainly in the mitochondria. All membrane-localized enzymes are coloured dark green in the image. First, dihydroxyacetone phosphate (or glycerone phosphate) from glycolysis is used by the chloroplastic enzyme glycerol-3-phosphate dehydrogenase [NAD(+)] to synthesize sn-glycerol 3-phosphate. Second, the mitochondrial enzyme glycerol-3-phosphate acyltransferase esterifies an acyl-group to the sn-1 position of sn-glycerol 3-phosphate to form 1-acyl-sn-glycerol 3-phosphate (lysophosphatidic acid or LPA). Third, the enzyme 1-acyl-sn-glycerol-3-phosphate acyltransferase converts LPA into phosphatidic acid (PA or 1,2-diacyl-sn-glycerol 3-phosphate) by esterifying an acyl-group to the sn-2 position of the glycerol backbone. PA is then transferred to the inner mitochondrial membrane to continue cardiolipin synthesis. Fourth, magnesium-dependent phosphatidate cytidylyltransferase catalyzes the conversion of PA into CDP-diacylglycerol. Fifth, CDP-diacylglycerol--glycerol-3-phosphate 3-phosphatidyltransferase synthesizes phosphatidylglycerophosphate (PGP). Sixth, phosphatidylglycerophosphatase and protein-tyrosine phosphatase dephosphorylates PGP to form phosphatidylglycerol (PG). Last, cardiolipin synthase catalyzes the synthesis of cardiolipin by transferring a phosphatidyl group from a second CDP-diacylglycerol to PG. It requires a divalent metal cation cofactor.

Proteins:
Cardiolipin synthase (CMP-forming), mitochondrial (CLS, Q93YW7); Phosphatidate cytidylyltransferase 1 (CDS1, O04928); 1-acyl-sn-glycerol-3-phosphate acyltransferase 3 (LPAT3, Q9SYC8); Putative dual specificity protein phosphatase DSP8 (AT2G35680, Q9ZQP1); glycerol-3-phosphate acyltransferase 1 (GPAT1, Q9SHJ5); CDP-diacylglycerol--glycerol-3-phosphate 3-phosphatidyltransferase 1, chloroplastic (PGP1, O80952); Glycerol-3-phosphate dehydrogenase [NAD(+)] 1, chloroplastic (DHAPRD, Q9SCX9)

Metabolites:
CDP-DG(18:1(9Z)/18:3(9Z,12Z,15Z)); CDP-DG(18:3(9Z,12Z,15Z)/18:3(9Z,12Z,15Z)); CL(18:1(9Z)/18:3(9Z,12Z,15Z)/18:3(9Z,12Z,15Z)/18:3(9Z,12Z,15Z)); Coenzyme A; Cytidine monophosphate; Cytidine triphosphate; Dihydroxyacetone phosphate; Glycerol 3-phosphate; Hydrogen Ion; LPA(18:1(9Z)/0:0); NAD; NADH; Oleoyl-CoA; PA(18:1(9Z)/18:3(9Z,12Z,15Z)); PG(18:1(9Z)/18:3(9Z,12Z,15Z)); PGP(18:1(9Z)/18:3(9Z,12Z,15Z)); Phosphate; Pyrophosphate; Water; alpha-Linolenoyl-CoA

Steps:
1. NADH + Dihydroxyacetone phosphate + Hydrogen Ion => NAD + Glycerol 3-phosphate; enzyme: Glycerol-3-phosphate dehydrogenase [NAD(+)], chloroplastic (DHAPRD)
2. Oleoyl-CoA + Glycerol 3-phosphate => Coenzyme A + LPA(18:1(9Z)/0:0); enzyme: glycerol-3-phosphate acyltransferase 1 (GPAT1)
3. LPA(18:1(9Z)/0:0) + alpha-Linolenoyl-CoA => Coenzyme A + PA(18:1(9Z)/18:3(9Z,12Z,15Z)); enzyme: 1-acyl-sn-glycerol-3-phosphate acyltransferase 3 (LPAT3)
4. Transport: PA(18:1(9Z)/18:3(9Z,12Z,15Z)) [Mitochondrial Outer Membrane] => PA(18:1(9Z)/18:3(9Z,12Z,15Z)) [Mitochondrial Inner Membrane]
5. Cytidine triphosphate + PA(18:1(9Z)/18:3(9Z,12Z,15Z)) => CDP-DG(18:1(9Z)/18:3(9Z,12Z,15Z)) + Pyrophosphate; enzyme: Phosphatidate cytidylyltransferase 1 (CDS1); EC 2.7.7.41
6. CDP-DG(18:1(9Z)/18:3(9Z,12Z,15Z)) + Glycerol 3-phosphate => Cytidine monophosphate + PGP(18:1(9Z)/18:3(9Z,12Z,15Z)); enzyme: CDP-diacylglycerol--glycerol-3-phosphate 3-phosphatidyltransferase 1, chloroplastic (PGP1); EC 2.7.8.5
7. Water + PGP(18:1(9Z)/18:3(9Z,12Z,15Z)) => PG(18:1(9Z)/18:3(9Z,12Z,15Z)) + Phosphate; enzyme: Putative dual specificity protein phosphatase DSP8 (AT2G35680)
8. PG(18:1(9Z)/18:3(9Z,12Z,15Z)) + CDP-DG(18:3(9Z,12Z,15Z)/18:3(9Z,12Z,15Z)) => Cytidine monophosphate + CL(18:1(9Z)/18:3(9Z,12Z,15Z)/18:3(9Z,12Z,15Z)/18:3(9Z,12Z,15Z)); enzyme: Cardiolipin synthase (CMP-forming), mitochondrial (CLS)

Linked pathways:
Glycolysis via Dihydroxyacetone phosphate

References:
PMID 22409430, PMID 22303259, PMID 9628582, PMID 27862469, PMID 14593172, PMID 12897259, PMID 11130712, PMID 14993207, PMID 9085581, PMID 12068104, PMID 10617197